A KEGG organism pathway
Organism: Streptococcus pyogenes NZ131 (serotype M49) (Prokaryotes > Bacteria > Bacilli > Streptococcus)
Projected from a reference pathway through KEGG orthologs, so not all of it need apply to this organism.

Genes
recJ (Spy49_0735): Single-stranded-DNA-specific exonuclease recJ [K07462; EC 3.1.-.-]
ssb2 (Spy49_1427c): Single-strand binding protein 2 [K03111]
Spy49_1500c: Single-strand binding protein 3 [K03111]
ssb (Spy49_0107): Single-stranded DNA-binding protein [K03111]
recF (Spy49_1810): Recombination protein F [K03629]
recO (Spy49_0017): DNA repair protein recO [K03584]
recR (Spy49_1138c): Recombination protein recR [K06187]
recA (Spy49_1753c): RecA protein [K03553]
polA (Spy49_0163): DNA polymerase I [K02335; EC 2.7.7.7]
ruvA (Spy49_1756c): Holliday junction DNA helicase ruvA [K03550]
ruvB (Spy49_0033): Holliday junction DNA helicase ruvB [K03551; EC 5.6.2.4]
recG (Spy49_1394c): Putative ATP-dependent DNA helicase [K03655; EC 5.6.2.4]
recD (Spy49_1439): Exodeoxyribonuclease V alpha chain [K03581; EC 3.1.11.5]
dnaE (Spy49_1019c): DNA polymerase III alpha subunit [K02337; EC 2.7.7.7]
polC (Spy49_1618c): DNA polymerase III alpha subunit [K03763; EC 2.7.7.7]
dnaN (Spy49_0002): Beta subunit of DNA polymerase III [K02338; EC 2.7.7.7]
dnaX (Spy49_1087c): DNA polymerase III subunits gamma and tau [K02343; EC 2.7.7.7]
holA (Spy49_1123c): DNA polymerase III delta subunit [K02340; EC 2.7.7.7]
Spy49_0327: DNA polymerase III delta prime subunit [K02341; EC 2.7.7.7]
dnaQ (Spy49_1534c): Putative DNA polymerase III epsilon subunit [K02342; EC 2.7.7.7]
priA (Spy49_1262c): Arrested fork binding [K04066; EC 5.6.2.4]

The pathway described above: Homologous recombination - Streptococcus pyogenes NZ131 (serotype M49)
KEGG pathway soz03440
Class: Genetic Information Processing > Replication and repair
